Histidine metabolism in Plasmodium berghei ANKA
Subsystem of Plasmodium berghei ANKA_GCF_900002375.2.faa (wupeng1998/PEAR), a genome-scale metabolic model of Plasmodium berghei ANKA. It holds 8 reactions and 5 genes.
The model file names no subsystems; reactions are grouped by the subsystem or pathway that their identifiers have in BiGG, VMH, KEGG or MetaCyc, so a group may be only a fragment of its pathway.

reaction | equation | compartment | EC | gene rule | PMID
Allantoate amidinohydrolase  reversible | Allantoate + H2O ⇌ (-)-Ureidoglycolate + Urea | cytosol | 3.5.3.4 | XP_034419858.1 or XP_034423197.1 | -
Phosphoribosylpyrophosphate synthetase | ATP + Alpha-D-Ribose 5-phosphate ⇌ AMP + H+ + 5-Phospho-alpha-D-ribose 1-diphosphate | cytosol | 2.7.6.1 | XP_034421315.1 or XP_034423559.1 or XP_034423587.1 | -
ATP phosphoribosyltransferase | ATP + 5-Phospho-alpha-D-ribose 1-diphosphate → Diphosphate + 1-(5-Phosphoribosyl)-ATP | cytosol | 2.4.2.17 | - | -
1-(5-phosphoribosyl)-5-[(5-phosphoribosylamino)methylideneamino)imidazole-4-carboxamide isomerase | 1-(5-Phosphoribosyl)-5-[(5-phosphoribosylamino)methylideneamino]imidazole-4-carboxamide ⇌ 5-[(5-phospho-1-deoxyribulos-1-ylamino)methylideneamino]-1-(5-phosphoribosyl)imidazole-4-carboxamide | cytosol | 5.3.1.16 | - | -
Imidazole-glycerol-3-phosphate synthase | L-Glutamine + 5-[(5-phospho-1-deoxyribulos-1-ylamino)methylideneamino]-1-(5-phosphoribosyl)imidazole-4-carboxamide → 5-Amino-1-(5-Phospho-D-ribosyl)imidazole-4-carboxamide + D-erythro-1-(Imidazol-4-yl)glycerol 3-phosphate + L-Glutamate + H+ | cytosol | 2.4.2.-, 4.1.3.- | - | -
Histidinol-phosphate transaminase | L-Glutamate + 3-(Imidazol-4-yl)-2-oxopropyl phosphate → 2-Oxoglutarate + L-Histidinol phosphate | cytosol | 2.6.1.9 | - | -
Histidinol-phosphatase | H2O + L-Histidinol phosphate → L-Histidinol + Phosphate | cytosol | 3.1.3.15 | - | -
Histidinol dehydrogenase, cytosol | H2O + L-Histidinol + 2 NAD+ → 3 H+ + L-Histidine + 2 NADH | cytosol | 1.1.1.23 | - | -

Genes: XP_034419858.1, XP_034423197.1, XP_034421315.1, XP_034423559.1, XP_034423587.1